mbry_add_from_modelseed.xml_model (xinlia/BuildGEM): Reactions with no subsystem
Organism: an organism or community that the file does not name
10 reactions.

- Acyl-[acyl-carrier protein] + NAD ⇌ trans-2,3-Dehydroacyl-[acyl-carrier protein] + NADH + H+ in the cytosol. acyl-[acyl-carrier-protein]:NAD+ oxidoreductase (EC 1.3.1.9), no gene assigned. Rhea 10243; KEGG R01403; MetaNetX MNXR106970.
- NADP + Acyl-[acyl-carrier protein] ⇌ NADPH + H+ + trans-2,3-Dehydroacyl-[acyl-carrier protein] in the cytosol. Acyl-[acyl-carrier protein]:NADP+ oxidoreductase (A-specific) (EC 1.3.1.39, 1.3.1.10, 1.3.1.104), no gene assigned. Rhea 22567; KEGG R01404; MetaNetX MNXR106971.
- Malonyl-acyl-carrierprotein- + Acyl-[acyl-carrier protein] → CO2 + ACP + 3-Oxoacyl-[acyl-carrier protein] in the cytosol. Acyl-[acyl-carrier-protein]:malonyl-[acyl-carrier-protein] C-acyltransferase (decarboxylating) (EC 2.3.1.41), no gene assigned. Rhea 22839; KEGG R02768; MetaNetX MNXR107714.
- 0.00280616 2-Demethylmenaquinone 8 + 0.00280616 K+ + 0.00280616 Menaquinone 8 + 0.0250106 Peptidoglycan polymer (n subunits) + 0.00280616 Mg + RNA transcription + 0.0311453 Stearoylcardiolipin (B. subtilis) + 0.00280616 Zn2+ + DNA replication + Protein biosynthesis + 0.0311453 phosphatidylethanolamine dioctadecanoyl + 0.0311453 Phosphatidylglycerol dioctadecanoyl + 0.00280616 Cu2+ + 0.00280616 Spermidine + 0.0250106 core oligosaccharide lipid A + 0.00280616 Ca2+ + 0.00280616 Ubiquinone-8 + 0.00280616 Mn2+ + 0.285438 L-Lysine + 0.00280616 FMN + 0.179456 L-Serine + 40.1102 ATP + 0.00280616 BIOT + 0.427934 L-Alanine + 0.00280616 GSH + 0.00280616 fe3 + 0.00280616 5-Methyltetrahydrofolate + 0.0472019 L-Tryptophan + 0.00280616 Sulfate + 0.211073 L-Threonine + 0.0250106 Bactoprenyl diphosphate + 0.0908319 UTP + 0.00280616 Fe2+ + 0.00280616 Riboflavin + 0.00280616 S-Adenosyl-L-methionine + 0.184355 L-Proline + 0.135407 GTP + 0.375389 L-Leucine + 0.00280616 10-Formyltetrahydrofolate + 0.00280616 CoA + 0.0761465 L-Cysteine + 0.00280616 ACP + 0.0202474 dCTP + 0.352233 L-Valine + 0.00280616 Putrescine + 0.00280616 UDP-N-acetylglucosamine + 0.200831 L-Asparagine + 0.00280616 Calomide + 0.219088 L-Glutamine + 0.154519 L-Phenylalanine + 0.219088 L-Glutamate + 0.246697 L-Arginine + 0.120677 L-Tyrosine + 35.5403 H2O + 0.00280616 NADP + 0.0202474 dGTP + 0.50987 Glycine + 0.00280616 Heme + 0.00280616 Pyridoxal phosphate + 0.127801 L-Methionine + 0.00280616 Tetrahydrofolate + 0.0117896 TTP + 0.200831 L-Aspartate + 0.00280616 NAD + 0.0792636 L-Histidine + 0.00280616 Siroheme + 0.241799 L-Isoleucine + 0.00280616 TPP + 0.00280616 Cl- + 0.0117896 dATP + 0.0841036 CTP + 0.00280616 FAD + 0.00280616 Co2+ → Biomass + 0.0250106 Peptidoglycan polymer (n-1 subunits) + 40 H+ + 40 ADP + 39.9972 Phosphate + 0.00280616 apo-ACP + 0.00280616 Dimethylbenzimidazole + 0.484592 PPi + 0.00280616 Cobinamide in the cytosol. GramNegativeBiomass auto biomass, no gene assigned.
- Long-chain carboxylate + ATP + CoA → Acyl-CoA + PPi + AMP in the cytosol. Long-chain carboxylate:CoA ligase (AMP-forming) (EC 6.2.1.3), no gene assigned. Rhea 15424; KEGG R00390; MetaNetX MNXR106509.
- UDP-N-acetyl-D-mannosamine + Undecaprenyl diphospho N-acetyl-glucosamine → (GlcNAc)1(ManNAc)1(PP-Und)1 + UDP in the cytosol. UDP-N-acetyl-D-mannosamine:N-acetyl-beta-D-glucosaminyldiphosphoundecaprenol beta-1,4-N-acetylmannosaminyltransferase, no gene assigned. KEGG R06129.
- Acetylhistone + H2O + NAD → Histone-L-lysine + 2''-O-acetyl-ADP-ribose + Nicotinamide in the cytosol. nan, no gene assigned. KEGG R10633; MetaNetX MNXR113957.
- O2 + L-Phenylalanine + Tetrahydrobiopterin → L-Tyrosine + 4a-Hydroxytetrahydrobiopterin in the cytosol. L-phenylalanine,tetrahydrobiopterin:oxygen oxidoreductase(4-hydroxylating) (EC 1.14.16.1), no gene assigned. Rhea 20276; KEGG R07211; MetaNetX MNXR139508.
- 4a-Hydroxytetrahydrobiopterin → H2O + Dihydrobiopterin in the cytosol. 4a-hydroxytetrahydrobiopterin hydro-lyase (EC 4.2.1.96), no gene assigned. Rhea 11923; KEGG R04734; MetaNetX MNXR122085.
- H2O + NAD + Acetylhistone → Protein lysine + Nicotinamide + 2''-O-acetyl-ADP-ribose in the cytosol. nan, no gene assigned. KEGG R10634; MetaNetX MNXR113958.